B_fragilis_NCTC9343 (cumbof/muODE), a genome-scale metabolic model of an organism or community that the file does not name: subsystems with one or two reactions (part 1 of 3)

glycolate and glyoxylate degradation I
- H+ + 2 Glyoxalate => CO2 + Tartronate semialdehyde in the cytosol. glyoxylate carboxy-lyase (dimerizing; tartronate-semialdehyde-forming) (EC 4.1.1.47), encoded by NC_003228_3_3490.

NA-F0F1ATPSYN
- H2O + ATP => H+ + ADP + Phosphate in the cytosol. ATP phosphohydrolase (protein-secreting) (EC 7.1.2.2), encoded by NC_003228_3_2143 or NC_003228_3_2683 or NC_003228_3_2674.
- H+ [cytosol] + ADP [cytosol] + Phosphate [cytosol] + 4 Na+ [extracellular space] => H2O [cytosol] + ATP [cytosol] + 4 Na+ [cytosol]. Na+ F1FO ATP synthase (EC 7.2.2.1), encoded by NC_003228_3_2143 or NC_003228_3_2683.

PI-ABC-TRANS
- H2O + ATP => H+ + ADP + Phosphate in the cytosol. ATP phosphohydrolase (protein-secreting) (EC 7.1.2.2), encoded by NC_003228_3_2143 or NC_003228_3_2683 or NC_003228_3_2674.
- H2O [cytosol] + ATP [cytosol] + Phosphate [extracellular space] => H+ [cytosol] + ADP [cytosol] + 2 Phosphate [cytosol]. phosphate-transporting ATPase (EC 7.3.2.1), encoded by NC_003228_3_2704 or NC_003228_3_845.

arsenate detoxification III (mycothiol)
- H2O + ATP => H+ + ADP + Phosphate in the cytosol. ATP phosphohydrolase (protein-secreting) (EC 7.1.2.2), encoded by NC_003228_3_2143 or NC_003228_3_2683 or NC_003228_3_2674.

arsenate detoxification II
- H2O + ATP => H+ + ADP + Phosphate in the cytosol. ATP phosphohydrolase (protein-secreting) (EC 7.1.2.2), encoded by NC_003228_3_2143 or NC_003228_3_2683 or NC_003228_3_2674.

molybdenum cofactor biosynthesis
- H2O + ATP => H+ + ADP + Phosphate in the cytosol. ATP phosphohydrolase (protein-secreting) (EC 7.1.2.2), encoded by NC_003228_3_2143 or NC_003228_3_2683 or NC_003228_3_2674.
- H2O [cytosol] + ATP [cytosol] + Molybdate [extracellular space] => H+ [cytosol] + ADP [cytosol] + Phosphate [cytosol] + Molybdate [cytosol]. ATP phosphohydrolase (molybdate-importing) (EC 3.6.3.29, 3.A.1.8.-), no gene assigned.

roxarsone degradation I
- H2O + ATP => H+ + ADP + Phosphate in the cytosol. ATP phosphohydrolase (protein-secreting) (EC 7.1.2.2), encoded by NC_003228_3_2143 or NC_003228_3_2683 or NC_003228_3_2674.

arsenate detoxification I
- H2O + ATP => H+ + ADP + Phosphate in the cytosol. ATP phosphohydrolase (protein-secreting) (EC 7.1.2.2), encoded by NC_003228_3_2143 or NC_003228_3_2683 or NC_003228_3_2674.
- H2O [cytosol] + ATP [cytosol] + Phosphate [extracellular space] => H+ [cytosol] + ADP [cytosol] + 2 Phosphate [cytosol]. phosphate-transporting ATPase (EC 7.3.2.1), encoded by NC_003228_3_2704 or NC_003228_3_845.

PWY-8421
- H2O + ATP => H+ + ADP + Phosphate in the cytosol. ATP phosphohydrolase (protein-secreting) (EC 7.1.2.2), encoded by NC_003228_3_2143 or NC_003228_3_2683 or NC_003228_3_2674.
- H2O [cytosol] + ATP [cytosol] + kdo2-lipid a [cytosol] => H+ [cytosol] + ADP [cytosol] + Phosphate [cytosol] + kdo2-lipid a [extracellular space]. ATP phosphohydrolase (lipopolysaccharide-exporting) (EC 7.5.2.5), encoded by NC_003228_3_177.

PWY-8422
- H2O + ATP => H+ + ADP + Phosphate in the cytosol. ATP phosphohydrolase (protein-secreting) (EC 7.1.2.2), encoded by NC_003228_3_2143 or NC_003228_3_2683 or NC_003228_3_2674.
- H2O [cytosol] + ATP [cytosol] + kdo2-lipid a [cytosol] => H+ [cytosol] + ADP [cytosol] + Phosphate [cytosol] + kdo2-lipid a [extracellular space]. ATP phosphohydrolase (lipopolysaccharide-exporting) (EC 7.5.2.5), encoded by NC_003228_3_177.

PWY-8423
- H2O + ATP => H+ + ADP + Phosphate in the cytosol. ATP phosphohydrolase (protein-secreting) (EC 7.1.2.2), encoded by NC_003228_3_2143 or NC_003228_3_2683 or NC_003228_3_2674.
- H2O [cytosol] + ATP [cytosol] + kdo2-lipid a [cytosol] => H+ [cytosol] + ADP [cytosol] + Phosphate [cytosol] + kdo2-lipid a [extracellular space]. ATP phosphohydrolase (lipopolysaccharide-exporting) (EC 7.5.2.5), encoded by NC_003228_3_177.

PWY2B4Q-9
- H2O + ATP => H+ + ADP + Phosphate in the cytosol. ATP phosphohydrolase (protein-secreting) (EC 7.1.2.2), encoded by NC_003228_3_2143 or NC_003228_3_2683 or NC_003228_3_2674.
- H2O [cytosol] + ATP [cytosol] + kdo2-lipid a [cytosol] => H+ [cytosol] + ADP [cytosol] + Phosphate [cytosol] + kdo2-lipid a [extracellular space]. ATP phosphohydrolase (lipopolysaccharide-exporting) (EC 7.5.2.5), encoded by NC_003228_3_177.

glutathione-peroxide redox reactions
- NAD + 2 GSH <=> H+ + NADH + Oxidized glutathione in the cytosol. glutathione:NAD+ oxidoreductase (EC 1.8.1.7), encoded by NC_003228_3_1338 or NC_003228_3_1533 or NC_003228_3_25.
- 2 GSH + NADP <=> H+ + Oxidized glutathione + NADPH in the cytosol. glutathione:NADP+ oxidoreductase (EC 1.8.1.7), encoded by NC_003228_3_1338 or NC_003228_3_1533 or NC_003228_3_25.

cyanate degradation
- H+ + H2CO3 <=> CO2 + H2O in the cytosol. carbonate hydro-lyase (carbon-dioxide-forming) (EC 4.2.1.1), encoded by NC_003228_3_747 and (NC_003228_3_748 or NC_003228_3_749 or NC_003228_3_753) and NC_003228_3_754.

H2CO3-ANHYDRASE
- H+ + H2CO3 <=> CO2 + H2O in the cytosol. carbonate hydro-lyase (carbon-dioxide-forming) (EC 4.2.1.1), encoded by NC_003228_3_747 and (NC_003228_3_748 or NC_003228_3_749 or NC_003228_3_753) and NC_003228_3_754.

CO2 fixation into oxaloacetate (anaplerotic)
- H+ + H2CO3 <=> CO2 + H2O in the cytosol. carbonate hydro-lyase (carbon-dioxide-forming) (EC 4.2.1.1), encoded by NC_003228_3_747 and (NC_003228_3_748 or NC_003228_3_749 or NC_003228_3_753) and NC_003228_3_754.

NAD biosynthesis III (from nicotinamide)
- ATP + Nicotinamide ribonucleotide <=> NAD + PPi in the cytosol. ATP:nicotinamide-nucleotide adenylyltransferase (EC 2.7.7.18), encoded by NC_003228_3_3437.
- ATP + Nicotinate ribonucleotide <=> PPi + Deamido-NAD in the cytosol. ATP:nicotinamide-nucleotide adenylyltransferase (EC 2.7.7.18), encoded by NC_003228_3_3437.

NAD salvage pathway IV (from nicotinamide riboside)
- ATP + Nicotinamide ribonucleotide <=> NAD + PPi in the cytosol. ATP:nicotinamide-nucleotide adenylyltransferase (EC 2.7.7.18), encoded by NC_003228_3_3437.
- ATP + Nicotinate ribonucleotide <=> PPi + Deamido-NAD in the cytosol. ATP:nicotinamide-nucleotide adenylyltransferase (EC 2.7.7.18), encoded by NC_003228_3_3437.

guadinomine B biosynthesis
- CO2 + H2O + 2 ATP + NH3 => 3 H+ + 2 ADP + Phosphate + Carbamoylphosphate in the cytosol. Carbon-dioxide:ammonia ligase (ADP-forming,carbamate-phosphorylating) (EC 6.3.4.16), encoded by NC_003228_3_2590 or NC_003228_3_3742.

flavin biosynthesis IV (mammalian)
- ATP + Riboflavin => H+ + ADP + FMN in the cytosol. ATP:riboflavin 5'-phosphotransferase (EC 2.7.1.26), encoded by NC_003228_3_4076.
- ATP + FMN <=> PPi + FAD in the cytosol. ATP:FMN adenylyltransferase (EC 2.7.7.2), encoded by NC_003228_3_4076.

S-adenosyl-L-methionine biosynthesis
- H2O + ATP + L-Methionine => H+ + Phosphate + PPi + S-Adenosyl-L-methionine in the cytosol. ATP:L-methionine S-adenosyltransferase (EC 2.5.1.6), encoded by NC_003228_3_67.
- H2O + ATP + Selenomethionine => H+ + Phosphate + PPi + Se-Adenosylselenomethionine in the cytosol. ATP:L-selenomethione S-adenosyltransferase (EC 2.5.1.6), encoded by NC_003228_3_67.

L-carnitine degradation III
- NAD + L-Malate => CO2 + Pyruvate + NADH in the cytosol. (S)-malate:NAD+ oxidoreductase (decarboxylating) (EC 1.1.1.38), encoded by NC_003228_3_3344.
- H+ + Oxaloacetate => CO2 + Pyruvate in the cytosol. oxaloacetate carboxy-lyase (pyruvate-forming) (EC 1.1.1.40), encoded by NC_003228_3_2751 or NC_003228_3_3061 or NC_003228_3_3344.

L-malate degradation II
- NAD + L-Malate => CO2 + Pyruvate + NADH in the cytosol. (S)-malate:NAD+ oxidoreductase (decarboxylating) (EC 1.1.1.38), encoded by NC_003228_3_3344.
- H+ + Oxaloacetate => CO2 + Pyruvate in the cytosol. oxaloacetate carboxy-lyase (pyruvate-forming) (EC 1.1.1.40), encoded by NC_003228_3_2751 or NC_003228_3_3061 or NC_003228_3_3344.

2-hydroxypenta-2,4-dienoate degradation
- NAD + CoA + Acetaldehyde <=> H+ + NADH + Acetyl-CoA in the cytosol. acetaldehyde:NAD+ oxidoreductase (CoA-acetylating) (EC 1.2.1.10), no gene assigned.
- NAD + CoA + Butanal <=> H+ + NADH + Butyryl-CoA in the cytosol. butanal:NAD+ oxidoreductase (CoA-acylating) (EC 1.2.1.10), no gene assigned.

triethylamine degradation
- NAD + CoA + Acetaldehyde <=> H+ + NADH + Acetyl-CoA in the cytosol. acetaldehyde:NAD+ oxidoreductase (CoA-acetylating) (EC 1.2.1.10), no gene assigned.
- NAD + CoA + Butanal <=> H+ + NADH + Butyryl-CoA in the cytosol. butanal:NAD+ oxidoreductase (CoA-acylating) (EC 1.2.1.10), no gene assigned.

2-deoxy-D-ribose degradation I
- NAD + CoA + Acetaldehyde <=> H+ + NADH + Acetyl-CoA in the cytosol. acetaldehyde:NAD+ oxidoreductase (CoA-acetylating) (EC 1.2.1.10), no gene assigned.
- NAD + CoA + Butanal <=> H+ + NADH + Butyryl-CoA in the cytosol. butanal:NAD+ oxidoreductase (CoA-acylating) (EC 1.2.1.10), no gene assigned.

sulfoacetaldehyde degradation IV
- NAD + CoA + Acetaldehyde <=> H+ + NADH + Acetyl-CoA in the cytosol. acetaldehyde:NAD+ oxidoreductase (CoA-acetylating) (EC 1.2.1.10), no gene assigned.
- NAD + CoA + Butanal <=> H+ + NADH + Butyryl-CoA in the cytosol. butanal:NAD+ oxidoreductase (CoA-acylating) (EC 1.2.1.10), no gene assigned.

acetate and ATP formation from acetyl-CoA II
- ATP + CoA + Acetate <=> ADP + Phosphate + Acetyl-CoA in the cytosol. Acetate:CoA ligase (ADP-forming) (EC 6.2.1.13), encoded by NC_003228_3_4218.
- ATP + CoA + Propionate <=> ADP + Phosphate + Propionyl-CoA in the cytosol. Propanoate:CoA ligase (ADP-forming) (EC 6.2.1.13), encoded by NC_003228_3_4218.

sulfoacetaldehyde degradation I
- Phosphate + Acetyl-CoA <=> CoA + Acetylphosphate in the cytosol. acetyl-CoA:phosphate acetyltransferase (EC 2.3.1.8), encoded by NC_003228_3_402.

sulfolactate degradation II
- Phosphate + Acetyl-CoA <=> CoA + Acetylphosphate in the cytosol. acetyl-CoA:phosphate acetyltransferase (EC 2.3.1.8), encoded by NC_003228_3_402.

L-alanine degradation II (to D-lactate)
- H2O + NAD + L-Glutamate <=> H+ + NADH + NH3 + 2-Oxoglutarate in the cytosol. L-Glutamate:NAD+ oxidoreductase (deaminating) (EC 1.4.1.2), encoded by NC_003228_3_3347 or NC_003228_3_3375.
- NAD + D-Lactate <=> Pyruvate + H+ + NADH in the cytosol. (R)-Lactate:NAD+ oxidoreductase (EC 1.1.1.28), encoded by NC_003228_3_1307.

L-glutamate degradation I
- H2O + NAD + L-Glutamate <=> H+ + NADH + NH3 + 2-Oxoglutarate in the cytosol. L-Glutamate:NAD+ oxidoreductase (deaminating) (EC 1.4.1.2), encoded by NC_003228_3_3347 or NC_003228_3_3375.

L-glutamate biosynthesis II
- H2O + NAD + L-Glutamate <=> H+ + NADH + NH3 + 2-Oxoglutarate in the cytosol. L-Glutamate:NAD+ oxidoreductase (deaminating) (EC 1.4.1.2), encoded by NC_003228_3_3347 or NC_003228_3_3375.
- H2O + NADP + L-Glutamate <=> H+ + NADPH + NH3 + 2-Oxoglutarate in the cytosol. L-Glutamate:NADP+ oxidoreductase (deaminating) (EC 1.4.1.3), encoded by NC_003228_3_883 or NC_003228_3_3347 or NC_003228_3_3375.

L-glutamate degradation V (via hydroxyglutarate)
- H2O + NAD + L-Glutamate <=> H+ + NADH + NH3 + 2-Oxoglutarate in the cytosol. L-Glutamate:NAD+ oxidoreductase (deaminating) (EC 1.4.1.2), encoded by NC_003228_3_3347 or NC_003228_3_3375.
- 2 NADH + 2 Oxidizedferredoxin + Crotonyl-CoA => 2 NAD + Butyryl-CoA + 2 Reducedferredoxin in the cytosol. Butyryl-CoA dehydrogenase (Etf complex) (EC 1.3.1.109), encoded by NC_003228_3_3136.

4-aminobutanoate degradation V
- H2O + NAD + L-Glutamate <=> H+ + NADH + NH3 + 2-Oxoglutarate in the cytosol. L-Glutamate:NAD+ oxidoreductase (deaminating) (EC 1.4.1.2), encoded by NC_003228_3_3347 or NC_003228_3_3375.
- 2 NADH + 2 Oxidizedferredoxin + Crotonyl-CoA => 2 NAD + Butyryl-CoA + 2 Reducedferredoxin in the cytosol. Butyryl-CoA dehydrogenase (Etf complex) (EC 1.3.1.109), encoded by NC_003228_3_3136.

L-glutamate degradation X
- H2O + NAD + L-Glutamate <=> H+ + NADH + NH3 + 2-Oxoglutarate in the cytosol. L-Glutamate:NAD+ oxidoreductase (deaminating) (EC 1.4.1.2), encoded by NC_003228_3_3347 or NC_003228_3_3375.
- H2O + NADP + L-Glutamate <=> H+ + NADPH + NH3 + 2-Oxoglutarate in the cytosol. L-Glutamate:NADP+ oxidoreductase (deaminating) (EC 1.4.1.3), encoded by NC_003228_3_883 or NC_003228_3_3347 or NC_003228_3_3375.

ethene biosynthesis IV (engineered)
- H2O + NAD + L-Glutamate <=> H+ + NADH + NH3 + 2-Oxoglutarate in the cytosol. L-Glutamate:NAD+ oxidoreductase (deaminating) (EC 1.4.1.2), encoded by NC_003228_3_3347 or NC_003228_3_3375.

L-glutamate degradation XI (reductive Stickland reaction)
- H2O + NAD + L-Glutamate <=> H+ + NADH + NH3 + 2-Oxoglutarate in the cytosol. L-Glutamate:NAD+ oxidoreductase (deaminating) (EC 1.4.1.2), encoded by NC_003228_3_3347 or NC_003228_3_3375.
- 2 NADH + 2 Oxidizedferredoxin + Crotonyl-CoA => 2 NAD + Butyryl-CoA + 2 Reducedferredoxin in the cytosol. Butyryl-CoA dehydrogenase (Etf complex) (EC 1.3.1.109), encoded by NC_003228_3_3136.

L-glutamine degradation II
- H2O + NADP + L-Glutamate <=> H+ + NADPH + NH3 + 2-Oxoglutarate in the cytosol. L-Glutamate:NADP+ oxidoreductase (deaminating) (EC 1.4.1.3), encoded by NC_003228_3_883 or NC_003228_3_3347 or NC_003228_3_3375.

L-glutamate biosynthesis III
- H2O + NADP + L-Glutamate <=> H+ + NADPH + NH3 + 2-Oxoglutarate in the cytosol. L-Glutamate:NADP+ oxidoreductase (deaminating) (EC 1.4.1.3), encoded by NC_003228_3_883 or NC_003228_3_3347 or NC_003228_3_3375.

trans-4-hydroxy-L-proline degradation II
- H2O + NADP + 2,5-Dioxopentanoate <=> 2 H+ + NADPH + 2-Oxoglutarate in the cytosol. 2,5-dioxopentanoate:NADP+ 5-oxidoreductase (EC 1.2.1.3), no gene assigned.

L-arabinose degradation III
- H2O + NADP + 2,5-Dioxopentanoate <=> 2 H+ + NADPH + 2-Oxoglutarate in the cytosol. 2,5-dioxopentanoate:NADP+ 5-oxidoreductase (EC 1.2.1.3), no gene assigned.
- L-Arabinonate => H2O + 2-Dehydro-3-deoxy-L-pentonate in the cytosol. L-Arabinonate hydro-lyase (EC 4.2.1.25), encoded by NC_003228_3_3491.

D-galacturonate degradation II
- H2O + NADP + 2,5-Dioxopentanoate <=> 2 H+ + NADPH + 2-Oxoglutarate in the cytosol. 2,5-dioxopentanoate:NADP+ 5-oxidoreductase (EC 1.2.1.3), no gene assigned.

D-galactarate degradation II
- H2O + NADP + 2,5-Dioxopentanoate <=> 2 H+ + NADPH + 2-Oxoglutarate in the cytosol. 2,5-dioxopentanoate:NADP+ 5-oxidoreductase (EC 1.2.1.3), no gene assigned.

D-glucarate degradation II
- H2O + NADP + 2,5-Dioxopentanoate <=> 2 H+ + NADPH + 2-Oxoglutarate in the cytosol. 2,5-dioxopentanoate:NADP+ 5-oxidoreductase (EC 1.2.1.3), no gene assigned.

D-glucuronate degradation II
- H2O + NADP + 2,5-Dioxopentanoate <=> 2 H+ + NADPH + 2-Oxoglutarate in the cytosol. 2,5-dioxopentanoate:NADP+ 5-oxidoreductase (EC 1.2.1.3), no gene assigned.

L-lyxonate degradation
- H2O + NADP + 2,5-Dioxopentanoate <=> 2 H+ + NADPH + 2-Oxoglutarate in the cytosol. 2,5-dioxopentanoate:NADP+ 5-oxidoreductase (EC 1.2.1.3), no gene assigned.

D-xylose degradation V
- H2O + NADP + 2,5-Dioxopentanoate <=> 2 H+ + NADPH + 2-Oxoglutarate in the cytosol. 2,5-dioxopentanoate:NADP+ 5-oxidoreductase (EC 1.2.1.3), no gene assigned.

coenzyme B biosynthesis
- H+ + CoA + Homocitrate <=> H2O + Acetyl-CoA + 2-Oxoglutarate in the cytosol. acetyl-CoA:2-oxoglutarate C-acetyltransferase (thioester-hydrolysing, carboxymethyl forming) (EC 2.3.3.14), encoded by NC_003228_3_3205.

FeMo cofactor biosynthesis
- H+ + CoA + Homocitrate <=> H2O + Acetyl-CoA + 2-Oxoglutarate in the cytosol. acetyl-CoA:2-oxoglutarate C-acetyltransferase (thioester-hydrolysing, carboxymethyl forming) (EC 2.3.3.14), encoded by NC_003228_3_3205.

oxalate degradation IV
- 2 H+ + O2 + Oxalate => 2 CO2 + H2O2 in the cytosol. oxalate:oxygen oxidoreductase (EC 1.2.3.4), encoded by NC_003228_3_1122 or NC_003228_3_2136.

UDP-alpha-D-glucuronate biosynthesis (from UDP-glucose)
- H2O + 2 NAD + UDP-glucose <=> 3 H+ + 2 NADH + UDPglucuronate in the cytosol. UDP-glucose:NAD+ 6-oxidoreductase (EC 1.1.1.22), encoded by NC_003228_3_1460 or NC_003228_3_1812 or NC_003228_3_2312.

teichuronic acid biosynthesis (B. subtilis 168)
- H2O + 2 NAD + UDP-glucose <=> 3 H+ + 2 NADH + UDPglucuronate in the cytosol. UDP-glucose:NAD+ 6-oxidoreductase (EC 1.1.1.22), encoded by NC_003228_3_1460 or NC_003228_3_1812 or NC_003228_3_2312.
- UDP-N-acetylglucosamine <=> UDP-N-acetyl-D-galactosamine in the cytosol. UDP-N-acetyl-D-glucosamine 4-epimerase (EC 5.1.3.2), encoded by NC_003228_3_1817 or NC_003228_3_2546.

glycine degradation (Stickland reaction)
- ATP + Acetate <=> ADP + Acetylphosphate in the cytosol. ATP:acetate phosphotransferase (EC 2.7.2.1), encoded by NC_003228_3_2135 or NC_003228_3_403.
- ATP + Propionate <=> ADP + Propionyl phosphate in the cytosol. ATP:propanoate phosphotransferase (EC 2.7.2.15, 2.7.2.1), encoded by NC_003228_3_2135 or NC_003228_3_403.

glycine biosynthesis III
- Glyoxalate + L-Alanine => Pyruvate + Glycine in the cytosol. L-Alanine:glyoxylate aminotransferase (EC 2.6.1.44), encoded by NC_003228_3_1519 or NC_003228_3_3790 or NC_003228_3_3791 or NC_003228_3_456 or NC_003228_3_518.

L-alanine degradation IV
- H2O + NAD + L-Alanine => Pyruvate + H+ + NADH + NH3 in the cytosol. L-Alanine:NAD+ oxidoreductase (deaminating) (EC 1.4.1.1), encoded by NC_003228_3_1324.

adipate biosynthesis
- ATP + CoA + Succinate <=> ADP + Phosphate + Succinyl-CoA in the cytosol. Succinate:CoA ligase (ADP-forming) (EC 6.2.1.5), encoded by NC_003228_3_2272 and NC_003228_3_2273.
- H+ + ATP + CoA + Itaconate <=> ADP + Phosphate + Itaconyl-CoA in the cytosol. Itaconate:CoA ligase (ADP-forming) (EC 6.2.1.5), encoded by NC_003228_3_2272 and NC_003228_3_2273.

adipate degradation
- ATP + CoA + Succinate <=> ADP + Phosphate + Succinyl-CoA in the cytosol. Succinate:CoA ligase (ADP-forming) (EC 6.2.1.5), encoded by NC_003228_3_2272 and NC_003228_3_2273.
- H+ + ATP + CoA + Itaconate <=> ADP + Phosphate + Itaconyl-CoA in the cytosol. Itaconate:CoA ligase (ADP-forming) (EC 6.2.1.5), encoded by NC_003228_3_2272 and NC_003228_3_2273.

CMP-N-acetylneuraminate biosynthesis II (bacteria)
- H2O + UDP-N-acetylglucosamine => UDP + N-Acetyl-D-mannosamine in the cytosol. UDP-N-acetyl-D-glucosamine 2-epimerase (EC 5.1.3.14), encoded by NC_003228_3_709.

UDP-N-acetyl-D-galactosamine biosynthesis I
- UDP-N-acetylglucosamine <=> UDP-N-acetyl-D-galactosamine in the cytosol. UDP-N-acetyl-D-glucosamine 4-epimerase (EC 5.1.3.2), encoded by NC_003228_3_1817 or NC_003228_3_2546.

UDP-2,3-diacetamido-2,3-dideoxy-alpha-D-mannuronate biosynthesis
- H2O + 2 NAD + UDP-N-acetylglucosamine <=> 3 H+ + 2 NADH + UDP-N-acetyl-D-glucosaminouronate in the cytosol. UDP-N-acetyl-D-glucosamine:NAD+ 6-oxidoreductase (EC 1.1.1.136), encoded by NC_003228_3_971.

UDP-N-acetyl-alpha-D-galactosaminuronate biosynthesis
- H2O + 2 NAD + UDP-N-acetylglucosamine <=> 3 H+ + 2 NADH + UDP-N-acetyl-D-glucosaminouronate in the cytosol. UDP-N-acetyl-D-glucosamine:NAD+ 6-oxidoreductase (EC 1.1.1.136), encoded by NC_003228_3_971.

6-hydroxymethyl-dihydropterin diphosphate biosynthesis III (Chlamydia)
- 3 H2O + GTP => 3 H+ + PPi + Formate + 2,5-Diamino-6-(5'-phosphoribosylamino)-4-pyrimidineone in the cytosol. GTP 7,8-8,9-dihydrolase (diphosphate-forming) (EC 3.5.4.25), encoded by NC_003228_3_517.
- Dihydroneopterin => Glycolaldehyde + 6-hydroxymethyl dihydropterin in the cytosol. 2-amino-4-hydroxy-6-(D-erythro-1,2,3-trihydroxypropyl)-7,8-dihydropteridine glycolaldehyde-lyase (EC 4.1.2.25), no gene assigned.

ectoine biosynthesis
- ATP + L-Aspartate <=> ADP + 4-Phospho-L-aspartate in the cytosol. ATP:L-aspartate 4-phosphotransferase (EC 2.7.2.4), encoded by NC_003228_3_2818 or NC_003228_3_531.
- Phosphate + NADP + L-Aspartate4-semialdehyde <=> H+ + NADPH + 4-Phospho-L-aspartate in the cytosol. L-Aspartate-4-semialdehyde:NADP+ oxidoreductase (phosphorylating) (EC 1.2.1.11), encoded by NC_003228_3_367.

spermidine biosynthesis II
- ATP + L-Aspartate <=> ADP + 4-Phospho-L-aspartate in the cytosol. ATP:L-aspartate 4-phosphotransferase (EC 2.7.2.4), encoded by NC_003228_3_2818 or NC_003228_3_531.
- Phosphate + NADP + L-Aspartate4-semialdehyde <=> H+ + NADPH + 4-Phospho-L-aspartate in the cytosol. L-Aspartate-4-semialdehyde:NADP+ oxidoreductase (phosphorylating) (EC 1.2.1.11), encoded by NC_003228_3_367.

PWY-6559-2
- ATP + L-Aspartate <=> ADP + 4-Phospho-L-aspartate in the cytosol. ATP:L-aspartate 4-phosphotransferase (EC 2.7.2.4), encoded by NC_003228_3_2818 or NC_003228_3_531.
- Phosphate + NADP + L-Aspartate4-semialdehyde <=> H+ + NADPH + 4-Phospho-L-aspartate in the cytosol. L-Aspartate-4-semialdehyde:NADP+ oxidoreductase (phosphorylating) (EC 1.2.1.11), encoded by NC_003228_3_367.

norspermidine biosynthesis
- ATP + L-Aspartate <=> ADP + 4-Phospho-L-aspartate in the cytosol. ATP:L-aspartate 4-phosphotransferase (EC 2.7.2.4), encoded by NC_003228_3_2818 or NC_003228_3_531.
- Phosphate + NADP + L-Aspartate4-semialdehyde <=> H+ + NADPH + 4-Phospho-L-aspartate in the cytosol. L-Aspartate-4-semialdehyde:NADP+ oxidoreductase (phosphorylating) (EC 1.2.1.11), encoded by NC_003228_3_367.

grixazone biosynthesis
- ATP + L-Aspartate <=> ADP + 4-Phospho-L-aspartate in the cytosol. ATP:L-aspartate 4-phosphotransferase (EC 2.7.2.4), encoded by NC_003228_3_2818 or NC_003228_3_531.
- Phosphate + NADP + L-Aspartate4-semialdehyde <=> H+ + NADPH + 4-Phospho-L-aspartate in the cytosol. L-Aspartate-4-semialdehyde:NADP+ oxidoreductase (phosphorylating) (EC 1.2.1.11), encoded by NC_003228_3_367.

L-methionine biosynthesis IV
- ATP + L-Aspartate <=> ADP + 4-Phospho-L-aspartate in the cytosol. ATP:L-aspartate 4-phosphotransferase (EC 2.7.2.4), encoded by NC_003228_3_2818 or NC_003228_3_531.
- Phosphate + NADP + L-Aspartate4-semialdehyde <=> H+ + NADPH + 4-Phospho-L-aspartate in the cytosol. L-Aspartate-4-semialdehyde:NADP+ oxidoreductase (phosphorylating) (EC 1.2.1.11), encoded by NC_003228_3_367.

platensimycin biosynthesis
- ATP + L-Aspartate <=> ADP + 4-Phospho-L-aspartate in the cytosol. ATP:L-aspartate 4-phosphotransferase (EC 2.7.2.4), encoded by NC_003228_3_2818 or NC_003228_3_531.
- Phosphate + NADP + L-Aspartate4-semialdehyde <=> H+ + NADPH + 4-Phospho-L-aspartate in the cytosol. L-Aspartate-4-semialdehyde:NADP+ oxidoreductase (phosphorylating) (EC 1.2.1.11), encoded by NC_003228_3_367.

cremeomycin biosynthesis
- ATP + L-Aspartate <=> ADP + 4-Phospho-L-aspartate in the cytosol. ATP:L-aspartate 4-phosphotransferase (EC 2.7.2.4), encoded by NC_003228_3_2818 or NC_003228_3_531.
- Phosphate + NADP + L-Aspartate4-semialdehyde <=> H+ + NADPH + 4-Phospho-L-aspartate in the cytosol. L-Aspartate-4-semialdehyde:NADP+ oxidoreductase (phosphorylating) (EC 1.2.1.11), encoded by NC_003228_3_367.

L-asparagine biosynthesis I
- ATP + NH3 + L-Aspartate => 2 H+ + AMP + PPi + L-Asparagine in the cytosol. L-Aspartate:ammonia ligase (AMP-forming) (EC 6.3.5.4), encoded by NC_003228_3_2595 or NC_003228_3_3544.
- H2O + ATP + L-Glutamine + L-Aspartate => 2 H+ + AMP + PPi + L-Glutamate + L-Asparagine in the cytosol. L-aspartate:L-glutamine amido-ligase (AMP-forming) (EC 6.3.5.4), encoded by NC_003228_3_2595.

L-asparagine biosynthesis II
- ATP + NH3 + L-Aspartate => 2 H+ + AMP + PPi + L-Asparagine in the cytosol. L-Aspartate:ammonia ligase (AMP-forming) (EC 6.3.5.4), encoded by NC_003228_3_2595 or NC_003228_3_3544.

PWY-8402
- H2O + L-Asparagine => NH3 + L-Aspartate in the cytosol. L-Asparagine amidohydrolase (EC 3.5.1.38, 3.5.1.1), encoded by NC_003228_3_2823.

beta-alanine biosynthesis III
- H+ + L-Aspartate => CO2 + beta-Alanine in the cytosol. L-aspartate 1-carboxy-lyase (beta-alanine-forming) (EC 4.1.1.15), encoded by NC_003228_3_377 or NC_003228_3_882.

PWY-8419
- L-Aspartate => NH3 + Fumarate in the cytosol. L-Aspartate ammonia-lyase (EC 4.3.1.1), encoded by NC_003228_3_2823 or NC_003228_3_3962.

dissimilatory sulfate reduction I (to hydrogen sufide))
- ATP + Sulfate <=> PPi + APS in the cytosol. ATP:sulfate adenylyltransferase (EC 2.7.7.4), encoded by NC_003228_3_1576 and NC_003228_3_1577.
- ATP + Selenate => H+ + PPi + Adenylylselenate in the cytosol. ATP:selenate adenylyltransferase (EC 2.7.7.4), encoded by NC_003228_3_1576 and NC_003228_3_1577.

sulfite oxidation III
- ATP + Sulfate <=> PPi + APS in the cytosol. ATP:sulfate adenylyltransferase (EC 2.7.7.4), encoded by NC_003228_3_1576 and NC_003228_3_1577.
- ATP + Selenate => H+ + PPi + Adenylylselenate in the cytosol. ATP:selenate adenylyltransferase (EC 2.7.7.4), encoded by NC_003228_3_1576 and NC_003228_3_1577.

assimilatory sulfate reduction III
- ATP + Sulfate <=> PPi + APS in the cytosol. ATP:sulfate adenylyltransferase (EC 2.7.7.4), encoded by NC_003228_3_1576 and NC_003228_3_1577.
- ATP + Selenate => H+ + PPi + Adenylylselenate in the cytosol. ATP:selenate adenylyltransferase (EC 2.7.7.4), encoded by NC_003228_3_1576 and NC_003228_3_1577.

selenate reduction
- ATP + Sulfate <=> PPi + APS in the cytosol. ATP:sulfate adenylyltransferase (EC 2.7.7.4), encoded by NC_003228_3_1576 and NC_003228_3_1577.
- ATP + Selenate => H+ + PPi + Adenylylselenate in the cytosol. ATP:selenate adenylyltransferase (EC 2.7.7.4), encoded by NC_003228_3_1576 and NC_003228_3_1577.

assimilatory sulfate reduction II
- ATP + Sulfate <=> PPi + APS in the cytosol. ATP:sulfate adenylyltransferase (EC 2.7.7.4), encoded by NC_003228_3_1576 and NC_003228_3_1577.
- ATP + Selenate => H+ + PPi + Adenylylselenate in the cytosol. ATP:selenate adenylyltransferase (EC 2.7.7.4), encoded by NC_003228_3_1576 and NC_003228_3_1577.

5,6-dimethylbenzimidazole biosynthesis I (aerobic)
- ATP + Riboflavin => H+ + ADP + FMN in the cytosol. ATP:riboflavin 5'-phosphotransferase (EC 2.7.1.26), encoded by NC_003228_3_4076.

roseoflavin biosynthesis
- ATP + Riboflavin => H+ + ADP + FMN in the cytosol. ATP:riboflavin 5'-phosphotransferase (EC 2.7.1.26), encoded by NC_003228_3_4076.

putrescine biosynthesis I
- H+ + L-Arginine => CO2 + Agmatine in the cytosol. L-arginine carboxy-lyase (agmatine-forming) (EC 4.1.1.19), encoded by NC_003228_3_186.

spermidine biosynthesis III
- H+ + L-Arginine => CO2 + Agmatine in the cytosol. L-arginine carboxy-lyase (agmatine-forming) (EC 4.1.1.19), encoded by NC_003228_3_186.

arginine dependent acid resistance
- H+ + L-Arginine => CO2 + Agmatine in the cytosol. L-arginine carboxy-lyase (agmatine-forming) (EC 4.1.1.19), encoded by NC_003228_3_186.

L-arginine degradation III (arginine decarboxylase/agmatinase pathway)
- H+ + L-Arginine => CO2 + Agmatine in the cytosol. L-arginine carboxy-lyase (agmatine-forming) (EC 4.1.1.19), encoded by NC_003228_3_186.

D-cycloserine biosynthesis
- Acetyl-CoA + L-Serine => CoA + O-Acetyl-L-serine in the cytosol. acetyl-CoA:L-serine O-acetyltransferase (EC 2.3.1.30), encoded by NC_003228_3_95.

fosfomycin biosynthesis
- Phosphoenolpyruvate <=> 3-Phosphonopyruvate in the cytosol. Phosphoenolpyruvate 2,3-phosphonomutase (EC 5.4.2.9), encoded by NC_003228_3_1805.
- 2 H+ + 3-Phosphonopyruvate => CO2 + Phosphonoacetaldehyde in the cytosol. 3-phosphonopyruvate carboxy-lyase (EC 4.1.1.82), no gene assigned.

phosphinothricin tripeptide biosynthesis
- Phosphoenolpyruvate <=> 3-Phosphonopyruvate in the cytosol. Phosphoenolpyruvate 2,3-phosphonomutase (EC 5.4.2.9), encoded by NC_003228_3_1805.
- 2 H+ + 3-Phosphonopyruvate => CO2 + Phosphonoacetaldehyde in the cytosol. 3-phosphonopyruvate carboxy-lyase (EC 4.1.1.82), no gene assigned.

dehydrophos biosynthesis
- Phosphoenolpyruvate <=> 3-Phosphonopyruvate in the cytosol. Phosphoenolpyruvate 2,3-phosphonomutase (EC 5.4.2.9), encoded by NC_003228_3_1805.
- 2 H+ + 3-Phosphonopyruvate => CO2 + Phosphonoacetaldehyde in the cytosol. 3-phosphonopyruvate carboxy-lyase (EC 4.1.1.82), no gene assigned.

FR-900098 and FR-33289 antibiotics biosynthesis
- Phosphoenolpyruvate <=> 3-Phosphonopyruvate in the cytosol. Phosphoenolpyruvate 2,3-phosphonomutase (EC 5.4.2.9), encoded by NC_003228_3_1805.

rhizocticin A and B biosynthesis
- Phosphoenolpyruvate <=> 3-Phosphonopyruvate in the cytosol. Phosphoenolpyruvate 2,3-phosphonomutase (EC 5.4.2.9), encoded by NC_003228_3_1805.
- 2 H+ + 3-Phosphonopyruvate => CO2 + Phosphonoacetaldehyde in the cytosol. 3-phosphonopyruvate carboxy-lyase (EC 4.1.1.82), no gene assigned.

phosalacine biosynthesis
- Phosphoenolpyruvate <=> 3-Phosphonopyruvate in the cytosol. Phosphoenolpyruvate 2,3-phosphonomutase (EC 5.4.2.9), encoded by NC_003228_3_1805.
- 2 H+ + 3-Phosphonopyruvate => CO2 + Phosphonoacetaldehyde in the cytosol. 3-phosphonopyruvate carboxy-lyase (EC 4.1.1.82), no gene assigned.

PWY-8067
- Phosphoenolpyruvate <=> 3-Phosphonopyruvate in the cytosol. Phosphoenolpyruvate 2,3-phosphonomutase (EC 5.4.2.9), encoded by NC_003228_3_1805.
- 2 H+ + 3-Phosphonopyruvate => CO2 + Phosphonoacetaldehyde in the cytosol. 3-phosphonopyruvate carboxy-lyase (EC 4.1.1.82), no gene assigned.

L-homophenylalanine biosynthesis
- 2-Oxoglutarate + L-Phenylalanine <=> L-Glutamate + Phenylpyruvate in the cytosol. L-Phenylalanine:2-oxoglutarate aminotransferase (EC 2.6.1.1, 2.6.1.57, 2.6.1.27), encoded by NC_003228_3_1364 or NC_003228_3_3791 or NC_003228_3_518.

pyruvate fermentation to lactate
- NAD + L-Lactate <=> Pyruvate + H+ + NADH in the cytosol. (S)-Lactate:NAD+ oxidoreductase (EC 1.1.1.27), encoded by NC_003228_3_3332.
- NAD + 3-Mercaptolactate <=> H+ + NADH + Mercaptopyruvate in the cytosol. 3-Mercaptolactate:NAD+ oxidoreductase (EC 1.1.1.27), encoded by NC_003228_3_3332.

vancomycin resistance I
- NAD + D-Lactate <=> Pyruvate + H+ + NADH in the cytosol. (R)-Lactate:NAD+ oxidoreductase (EC 1.1.1.28), encoded by NC_003228_3_1307.

PWY-8274
- NAD + D-Lactate <=> Pyruvate + H+ + NADH in the cytosol. (R)-Lactate:NAD+ oxidoreductase (EC 1.1.1.28), encoded by NC_003228_3_1307.

D-xylose degradation IV
- NAD + Glycolate => H+ + Glyoxalate + NADH in the cytosol. Glycolate:NAD+ oxidoreductase (EC 1.1.1.29), encoded by NC_003228_3_1855.
- NAD + Glycerate <=> H+ + NADH + Hydroxypyruvate in the cytosol. D-Glycerate:NAD+ 2-oxidoreductase (EC 1.1.1.81), encoded by NC_003228_3_1855.

jadomycin biosynthesis
- ATP + H2CO3 + Acetyl-CoA => H+ + ADP + Phosphate + Malonyl-CoA in the cytosol. Acetyl-CoA:carbon-dioxide ligase (ADP-forming) (EC 6.4.1.2), encoded by (NC_003228_3_1526 or NC_003228_3_1527 or NC_003228_3_3058 or NC_003228_3_3274 or NC_003228_3_3276) and NC_003228_3_2752.

glycine biosynthesis IV
- L-Threonine => Acetaldehyde + Glycine in the cytosol. L-threonine acetaldehyde-lyase (glycine-forming) (EC 4.1.2.48, 4.1.2.5), encoded by NC_003228_3_3146.
- L-Allothreonine <=> Acetaldehyde + Glycine in the cytosol. L-Allothreonine acetaldehyde-lyase (EC 4.1.2.48, 4.1.2.5), encoded by NC_003228_3_3146.

D-mannose degradation I
- D-mannose-6-phosphate <=> D-fructose-6-phosphate in the cytosol. D-mannose-6-phosphate aldose-ketose-isomerase (EC 5.3.1.8), no gene assigned.
- D-mannose-6-phosphate <=> 6-O-phosphonato-beta-D-fructofuranose in the cytosol. D-mannose-6-phosphate aldose-ketose-isomerase (EC 5.3.1.8), no gene assigned.

urea degradation I
- ATP + H2CO3 + Urea => H+ + ADP + Phosphate + Allophanate in the cytosol. Urea:carbon-dioxide ligase (ADP-forming) (EC 6.3.4.6), encoded by NC_003228_3_1527.
- CO2 + H2O + ATP + Urea => 2 H+ + ADP + Phosphate + Allophanate in the cytosol. Urea carboxylase (EC 6.3.4.6), encoded by NC_003228_3_1527.

crotonyl-CoA/ethylmalonyl-CoA/hydroxybutyryl-CoA cycle (engineered)
- L-methylmalonyl-CoA <=> Succinyl-CoA in the cytosol. (R)-Methylmalonyl-CoA CoA-carbonylmutase (EC 5.4.99.2), encoded by NC_003228_3_3530 and NC_003228_3_3531.
- L-methylmalonyl-CoA <=> D-methylmalonyl-CoA in the cytosol. Methylmalonyl-CoA epimerase (EC 5.1.99.1), no gene assigned.

alginate biosynthesis II (bacterial)
- H2O + 2 NAD + GDP-mannose <=> 3 H+ + 2 NADH + GDP-D-mannuronate in the cytosol. GDP-D-mannose:NAD+ 6-oxidoreductase (EC 1.1.1.132), encoded by NC_003228_3_1460 or NC_003228_3_1812 or NC_003228_3_2312.

GDP-D-rhamnose biosynthesis
- GDP-mannose => H2O + GDP-4-dehydro-D-rhamnose in the cytosol. GDP-mannose 4,6-hydro-lyase (GDP-4-dehydro-6-deoxy-D-mannose-forming) (EC 4.2.1.47), encoded by NC_003228_3_1796.

GDP-6-deoxy-D-talose biosynthesis
- GDP-mannose => H2O + GDP-4-dehydro-D-rhamnose in the cytosol. GDP-mannose 4,6-hydro-lyase (GDP-4-dehydro-6-deoxy-D-mannose-forming) (EC 4.2.1.47), encoded by NC_003228_3_1796.